Phenylpropanoid biosynthesis in Escherichia coli KTE237
Subsystem of AGORA2 Escherichia coli KTE237, a genome-scale metabolic model of Escherichia coli KTE237, version 2.01. It holds 4 reactions and 2 genes.

reaction | equation | compartment | EC | gene rule | PMID
Coniferyl aldehyde:NADP oxidoreductase | Coniferaldehyde + H2O + NADP+ ⇌ Ferulate + 2 H+ + NADPH | cytosol | - | WP_001299679.1 or A199_RS16970 | -
Coniferyl aldehyde:NAD oxidoreductase | Coniferaldehyde + H2O + NAD+ ⇌ Ferulate + 2 H+ + NADH | cytosol | - | A199_RS16970 or WP_001299679.1 | -
sinapoyl aldehyde:NADP oxidoreductase | H2O + NADP+ + Sinapaldehyde ⇌ 2 H+ + NADPH + Sinapate | cytosol | - | WP_001299679.1 or A199_RS16970 | -
sinapoyl aldehyde:NAD oxidoreductase | H2O + NAD+ + Sinapaldehyde ⇌ 2 H+ + NADH + Sinapate | cytosol | - | A199_RS16970 or WP_001299679.1 | -

Genes: WP_001299679.1, A199_RS16970